One subsystem of Results_151006_Aerobic_0.25_iMM904_NADcorrected_1127_FTHFLm_g (tlawrence3/Tasmanian-Devil), a genome-scale metabolic model of Saccharomyces cerevisiae S288C: 13 reactions and 12 genes.
The model file names no subsystems; reactions are grouped by the subsystem or pathway that their identifiers have in BiGG, VMH, KEGG or MetaCyc, so a group may be only a fragment of its pathway.

1. Chorismate synthase, EC 4.2.3.5
   5 O 1 Carboxyvinyl 3 phosphoshikimate -> chorismate + Phosphate  (cytosol)
   Genes: ARO2

2. Anthranilate synthase, EC 4.1.3.27
   chorismate + L_Glutamine -> Anthranilate + L_Glutamate + H + Pyruvate  (cytosol)
   Genes: TRP2 and TRP3

3. Anthranilate phosphoribosyltransferase, EC 2.4.2.18
   Anthranilate + 5 Phospho alpha D ribose 1 diphosphate -> Diphosphate + N 5 Phospho D ribosyl anthranilate  (cytosol)
   Genes: TRP4

4. Phosphoribosylanthranilate isomerase (irreversible), EC 5.3.1.24
   N 5 Phospho D ribosyl anthranilate -> 1 2 Carboxyphenylamino 1 deoxy D ribulose 5 phosphate  (cytosol)
   Genes: TRP1

5. Indole-3-glycerol-phosphate synthase, EC 4.1.1.48
   1 2 Carboxyphenylamino 1 deoxy D ribulose 5 phosphate + H -> C 3 Indolyl glycerol 3 phosphate + CO2 + H2O  (cytosol)
   Genes: TRP3

6. Tryptophan synthase (indoleglycerol phosphate), EC 4.2.1.20
   C 3 Indolyl glycerol 3 phosphate + L_Serine -> Glyceraldehyde 3 phosphate + H2O + L_Tryptophan  (cytosol)
   Genes: TRP5

7. 2 deoxy D arabino heptulosonate 7 phosphate synthetase  mitochondrial, EC 2.5.1.54
   D Erythrose 4 phosphate + H2O + Phosphoenolpyruvate -> 2 Dehydro 3 deoxy D arabino heptonate 7 phosphate + Phosphate  (mitochondrion)
   Genes: ARO3

8. 3-dehydroquinate synthase, EC 4.2.3.4
   2 Dehydro 3 deoxy D arabino heptonate 7 phosphate -> 3_Dehydroquinate + Phosphate  (cytosol)
   Genes: ARO1

9. 3-dehydroquinate dehydratase, irreversible, EC 4.2.1.10
   3_Dehydroquinate -> 3_Dehydroshikimate + H2O  (cytosol)
   Genes: ARO1

10. Diamine transaminase, EC 2.3.1.57
   Acetyl_CoA + Spermine -> N1_Acetylspermine + Coenzyme_A + H  (cytosol)

11. Indole 3 pyruvate decarboxylase, EC 4.1.1.43, 4.1.1.74
   H + Indolepyruvate <-> CO2 + Indole 3 acetaldehyde  (cytosol)
   Genes: PDC5 or PDC1 or PDC6 or ARO10

12. Prephenate dehydrogenase, EC 1.3.1.12
   Nicotinamide adenine dinucleotide + Prephenate -> 3 4 Hydroxyphenyl pyruvate + CO2 + Nicotinamide adenine dinucleotide reduced  (cytosol)

13. Shikimate kinase, EC 2.7.1.71
   ATP + Shikimate -> ADP + H + Shikimate 5 phosphate  (cytosol)
   Genes: ARO1

Subsystem: Tyrosine, Tryptophan, and Phenylalanine Metabolism